Reactions with no subsystem in an organism or community that the file does not name (part 2 of 8)
Subsystem of pairedModel_3B05_Kbase.sbml_B2R09_Kbase (ashi198/FBA_analysis), a genome-scale metabolic model of an organism or community that the file does not name. It holds 2043 reactions.

reaction | equation | compartment | EC | gene rule | PMID
Methyltransferase | S Adenosyl L methionine + Tetrahydropteroyltri L glutamate → H plus + S Adenosyl homocysteine + 5 Methyltetrahydropteroyltri L glutamate | cytosol_0 | - | - | -
Lysophospholipase L1 2 acylglycerophosphotidate n C18 0 periplasm | H2O + 1 octadecanoyl sn glycerol 3 phosphate ⇌ H plus + Glycerol 3 phosphate + ocdca | cytosol_0 | - | - | -
N 5 Phospho D ribosylformimino 5 amino 1 5 phospho D ribosyl 4 imidazolecarboxamide ketol isomerase | H plus + phosphoribosylformiminoaicar phosphate ⇌ phosphoribulosylformimino AICAR phosphate | cytosol_0 | - | - | -
R04558 | L Glutamine + phosphoribulosylformimino AICAR phosphate → 2 H plus + L Glutamate + AICAR + D erythro imidazol glycerol phosphate | cytosol_0 | - | - | -
acetyl CoA L glutamate N acetyltransferase | Acetyl CoA + L Glutamate → H plus + CoA + N Acetyl L glutamate | cytosol_0 | - | - | -
L glutamate NAD plus oxidoreductase deaminating | H2O + L Glutamate + NAD ⇌ H plus + NADH + 2 Oxoglutarate + NH3 | cytosol_0 | - | - | -
N2 Acetyl L ornithine 2 oxoglutarate aminotransferase | 2 Oxoglutarate + N Acetylornithine ⇌ L Glutamate + 2 Acetamido 5 oxopentanoate | cytosol_0 | - | - | -
N2 Acetyl L ornithine L glutamate N acetyltransferase | L Glutamate + N Acetylornithine ⇌ Ornithine + N Acetyl L glutamate | cytosol_0 | - | - | -
L ornithine ammonia lyase cyclizing L proline forming | Ornithine → NH3 + L Proline | cytosol_0 | - | - | -
Proline dehydrogenase | FAD + L Proline ⇌ FADH2 + 1 Pyrroline 5 carboxylate | cytosol_0 | - | - | -
L Proline NADP plus 5 oxidoreductase | NADP + L Proline ⇌ 2 H plus + NADPH + 1 Pyrroline 5 carboxylate | cytosol_0 | - | - | -
thiosulfate cyanide sulfurtranserase | H2S2O3 + HCN ⇌ H plus + Sulfite + Thiocyanate | cytosol_0 | - | - | -
Biotinyl 5 AMP apo carboxylase ligase AMP forming | Biotinyl 5 AMP + Apo carboxylase ⇌ H plus + AMP + Holo carboxylase | cytosol_0 | - | - | -
Lysophospholipase L1 2 acylglycerophosphoglycerol n C18 0 periplasm | H2O + 1 Acyl sn glycero 3 phosphoglycerol octadecanoyl ⇌ H plus + Glycerophosphoglycerol + ocdca | cytosol_0 | - | - | -
apolipoprotein N acyltransferase phosphatidylethanolamine periplasm | applipoprotein + phosphatidylethanolamine dihexadecanoyl ⇌ H plus + 2 Acyl sn glycero 3 phosphoethanolamine n C16 0 + Lipoprotein | cytosol_0 | - | - | -
Lysophospholipase L2 2 acylglycerophosphotidate n C16 1 | H2O + 2 hexadec 9 enoyl sn glycerol 3 phosphate ⇌ 2 H plus + hexadecenoate + Glycerol 3 phosphate | cytosol_0 | - | - | -
prephenate hydro lyase decarboxylating phenylpyruvate forming | H plus + Prephenate → H2O + CO2 + Phenylpyruvate | cytosol_0 | - | - | -
Phenylpyruvate oxygen oxidoreductase hydroxylating decarboxylating | O2 + Phenylpyruvate → CO2 + 2 Hydroxyphenylacetate | cytosol_0 | - | - | -
L Phenylalanine 2 oxoglutarate aminotransferase | 2 Oxoglutarate + L Phenylalanine ⇌ L Glutamate + Phenylpyruvate | cytosol_0 | - | - | -
5 Glutamyl peptide amino acid 5 glutamyltransferase | L Glutamate + L 3 Cyanoalanine ⇌ H2O + gamma Glutamyl beta cyanoalanine | cytosol_0 | - | - | -
L glutamate tRNAGlu ligase AMP forming | ATP + L Glutamate + tRNA Glu → PPi + H plus + AMP + L Glutamyl tRNA Glu | cytosol_0 | - | - | -
apolipoprotein N acyltransferase phosphatidylglycerol periplasm | applipoprotein + Phosphatidylglycerol dihexadecanoyl ⇌ H plus + Lipoprotein + 2 Acyl sn glycero 3 phosphoglycerol hexadecanoyl | cytosol_0 | - | - | -
Glycerate NADP plus oxidoreductase | NADP + Glycerate ⇌ H plus + NADPH + Tartronate semialdehyde | cytosol_0 | - | - | -
Phosphatidylserine decarboxylase n C12 0 | 2 H plus + phosphatidylserine didodecanoyl → CO2 + phosphatidylethanolamine didodecanoyl | cytosol_0 | - | - | -
5 10 Methenyltetrahydrofolate 5 hydrolase decyclizing | H2O + 5 10 Methenyltetrahydrofolate ⇌ H plus + 10 Formyltetrahydrofolate | cytosol_0 | - | - | -
3 Hydroxybutanoyl CoA NADP plus oxidoreductase | NADP + R 3 Hydroxybutanoyl CoA ⇌ H plus + NADPH + Acetoacetyl CoA | cytosol_0 | - | - | -
Butyryl acyl carrier protein malonyl CoA C acyltransferasedecarboxylating oxoacyl and enoyl reducing | 2 H plus + NADH + But 2 enoyl acyl carrier protein → NAD + Butyryl ACP | cytosol_0 | - | - | -
butyryl acyl carrier protein malonyl acyl carrier protein C acyltransferase decarboxylating | Butyryl ACP + Malonyl acyl carrierprotein → CO2 + ACP + 3 Oxohexanoyl acp | cytosol_0 | - | - | -
3R 3 Hydroxyhexanoyl acyl carrier protein NADP plus oxidoreductase | NADP + D 3 Hydroxyhexanoyl acp ⇌ NADPH + 3 Oxohexanoyl acp | cytosol_0 | - | - | -
Malonyl CoA acyl carrier protein S malonyltransferase | H plus + ACP + Malonyl CoA ⇌ CoA + Malonyl acyl carrierprotein | cytosol_0 | - | - | -
FabH | Acetyl CoA + Malonyl acyl carrierprotein → CoA + CO2 + Acetoacetyl ACP | cytosol_0 | - | - | -
3R 3 Hydroxybutanoyl acyl carrier protein NADP plus oxidoreductase | NADP + R 3 Hydroxybutanoyl acyl carrier protein ⇌ NADPH + Acetoacetyl ACP | cytosol_0 | - | - | -
dodecanoyl acyl carrier protein malonyl acyl carrier protein C acyltransferase decarboxylating | Malonyl acyl carrierprotein + Dodecanoyl ACP → CO2 + ACP + 3 oxotetradecanoyl acp | cytosol_0 | - | - | -
3R 3 Hydroxytetradecanoyl acyl carrier protein NADP plus oxidoreductase | NADP + HMA ⇌ NADPH + 3 oxotetradecanoyl acp | cytosol_0 | - | - | -
CoA apo acyl carrier protein pantetheinephosphotransferase | CoA + apo ACP ⇌ ACP + Adenosine 3 5 bisphosphate | cytosol_0 | - | - | -
Adenosine 3 5 bisphosphate 3 phosphohydrolase | H2O + Adenosine 3 5 bisphosphate → Phosphate + AMP | cytosol_0 | - | - | -
phosphoadenylyl sulfate reductase glutaredoxin | glutaredoxin reduced + 3 phosphoadenylylsulfate ⇌ H plus + glutaredoxin oxidized + Sulfite + Adenosine 3 5 bisphosphate | cytosol_0 | - | - | -
Lysophospholipase L1 2 acylglycerophosphoethanolamine n C14 0 periplasm | H2O + 1 Acyl sn glycero 3 phosphoethanolamine tetradecanoyl ⇌ H plus + Glycerophosphoethanolamine + Myristic acid | cytosol_0 | - | - | -
anteisopentadecanoyl phosphatidylserine decarboxylase | 2 H plus + Dianteisopentadecanoylphosphatidylserine → CO2 + Dianteisopentadecanoylphosphatidylethanolamine | cytosol_0 | - | - | -
ATP dGMP phosphotransferase | H plus + ATP + dGMP ⇌ ADP + dGDP | cytosol_0 | - | - | -
ATP dGDP phosphotransferase | ATP + dGDP ⇌ ADP + dGTP | cytosol_0 | - | - | -
2 Deoxyguanosine 5 triphosphate diphosphohydrolase | H2O + dGTP → PPi + 2 H plus + dGMP | cytosol_0 | - | - | -
dTDP 6 deoxy L mannose NADP plus 4 oxidoreductase | NADP + GDP L rhamnose ⇌ H plus + NADPH + GDP 4 oxo L rhamnose | cytosol_0 | - | - | -
Phosphatidylserine decarboxylase n C16 1 | 2 H plus + phosphatidylserine dihexadec 9 enoyl → CO2 + phosphatidylethanolamine dihexadec 9enoyl | cytosol_0 | - | - | -
Lysophospholipase L2 2 acylglycerophosphoglycerol n C18 0 | H2O + 2 Acyl sn glycero 3 phosphoglycerol octadecanoyl ⇌ H plus + Glycerophosphoglycerol + ocdca | cytosol_0 | - | - | -
aldehyde dehydrogenase glyoxylate NAD | H2O + NAD + Glyoxalate ⇌ 2 H plus + NADH + Oxalate | cytosol_0 | - | - | -
Lysophospholipase L1 2 acylglycerophosphoglycerol n C14 1 periplasm | H2O + 1 Acyl sn glycero 3 phosphoglycerol tetradec 7 enoyl ⇌ H plus + tetradecenoate + Glycerophosphoglycerol | cytosol_0 | - | - | -
3R 3 Hydroxydecanoyl acyl carrier protein NADP plus oxidoreductase | NADP + R 3 Hydroxydecanoyl acyl carrier protein ⇌ H plus + NADPH + 3 oxodecanoyl acp | cytosol_0 | - | - | -
1 tetradec 7 enoyl sn glycerol 3 phosphate O acyltransferase n C14 1 | H plus + 1 tetradec 7 enoyl sn glycerol 3 phosphate + Tetradecenoyl ACP → ACP + 1 2 ditetradec 7 enoyl sn glycerol 3 phosphate | cytosol_0 | - | - | -
laurate acyl carrier protein ligase | ATP + ACP + ddca → PPi + H plus + AMP + Dodecanoyl ACP | cytosol_0 | - | - | -
3 Isopropylmalate NAD plus oxidoreductase | NAD + 3 Isopropylmalate ⇌ H plus + NADH + 2 isopropyl 3 oxosuccinate | cytosol_0 | - | - | -
Lysophospholipase L2 2 acylglycerophosphotidate n C16 0 | H2O + 2 hexadecanoyl sn glycerol 3 phosphate ⇌ 2 H plus + Glycerol 3 phosphate + Palmitate | cytosol_0 | - | - | -
R05621 | H plus + NADH + O2 + Benzoate → NAD + cis 1 2 dihydroxybenzoate | cytosol_0 | - | - | -
1R 6S 1 6 dihydroxycyclohexa 2 4 diene 1 carboxylate NAD plus oxidoreductase decarboxylating | NAD + cis 1 2 dihydroxybenzoate → NADH + CO2 + Catechol | cytosol_0 | - | - | -
Catechol oxygen 1 2 oxidoreductasedecyclizing | O2 + Catechol → 2 H plus + cis cis Muconate | cytosol_0 | - | - | -
S Lactate ferricytochrome c 2 oxidoreductase | L Lactate + 2 Cytochrome c3 plus ⇌ 2 H plus + Pyruvate + 2 Cytochrome c2 plus | cytosol_0 | - | - | -
L Valine pyruvate aminotransferase | Pyruvate + L Valine ⇌ 3 Methyl 2 oxobutanoate + L Alanine | cytosol_0 | - | - | -
methionyl aminopeptidase | H2O + ala L Thr L ⇌ L Alanine + L Threonine | cytosol_0 | - | - | -
RXN0 6976c | H2O + Ala Gln ⇌ L Glutamine + L Alanine | cytosol_0 | - | - | -
UDP N acetylmuramate L alanine ligase ADP forming | ATP + UDP MurNAc + L Alanine → H plus + ADP + Phosphate + UDP N acetylmuramoyl L alanine | cytosol_0 | - | - | -
sn Glycerol 3 phosphate NAD plus 2 oxidoreductase | NAD + Glycerol 3 phosphate ⇌ H plus + NADH + Glycerone phosphate | cytosol_0 | - | - | -
S hydroxymethylglutathione NADP plus oxidoreductase | NADP + S Hydroxymethylglutathione ⇌ H plus + NADPH + S Formylglutathione | cytosol_0 | - | - | -
5 6 7 8 tetrahydrobiopterin NAD plus oxidoreductase | H plus + NADH + Dihydrobiopterin ⇌ NAD + Tetrahydrobiopterin | cytosol_0 | - | - | -
5 6 7 8 tetrahydrobiopterin NADP plus oxidoreductase | H plus + NADPH + Dihydrobiopterin ⇌ NADP + Tetrahydrobiopterin | cytosol_0 | - | - | -
Lysophospholipase L2 2 acylglycerophosphoglycerol n C14 0 | H2O + 2 Acyl sn glycero 3 phosphoglycerol tetradecanoyl ⇌ H plus + Glycerophosphoglycerol + Myristic acid | cytosol_0 | - | - | -
R04326 | 2 H plus + Tetrahydrofolate + N Formyl GAR ⇌ H2O + 5 10 Methenyltetrahydrofolate + GAR | cytosol_0 | - | - | -
5 10 methylenetetrahydrofolate NADP plus oxidoreductase | NADP + 5 10 Methylenetetrahydrofolate ⇌ NADPH + 5 10 Methenyltetrahydrofolate | cytosol_0 | - | - | -
S Aminomethyldihydrolipoylprotein 6S tetrahydrofolate aminomethyltransferase ammonia forming | H2O + 5 10 Methenyltetrahydrofolate ⇌ H plus + 5 Formyltetrahydrofolate | cytosol_0 | - | - | -
isopentadecanoyl phosphatidylserine decarboxylase | 2 H plus + Diisopentadecanoylphosphatidylserine → CO2 + Diisopentadecanoylphosphatidylethanolamine | cytosol_0 | - | - | -
2 Octaprenyl 3 methyl 6 methoxy 1 4 benzoquinone NADPH2 oxygen oxidoreductase | H plus + NADPH + O2 + 2 Octaprenyl 3 methyl 6 methoxy 1 4 benzoquinone → H2O + NADP + 2 Octaprenyl 3 methyl 5 hydroxy 6 methoxy 1 4 benzoquinone | cytosol_0 | - | - | -
meso 2 6 diaminoheptanedioate carboxy lyase L lysine forming | H plus + meso 2 6 Diaminopimelate → CO2 + L Lysine | cytosol_0 | - | - | -
L Lysine 2 3 aminomutase | L Lysine ⇌ L beta Lysine | cytosol_0 | - | - | -
L lysine 8 amino 7 oxononanoate aminotransferase | L Lysine + 8 Amino 7 oxononanoate ⇌ 7 8 Diaminononanoate + Allysine | cytosol_0 | - | - | -
S Adenosyl L methionine 8 amino 7 oxononanoate aminotransferase | S Adenosyl L methionine + 8 Amino 7 oxononanoate ⇌ 7 8 Diaminononanoate + S Adenosyl 4 methylthio 2 oxobutanoate | cytosol_0 | - | - | -
7 8 Diaminononanoate carbon dioxide cyclo ligase | ATP + CO2 + 7 8 Diaminononanoate → 3 H plus + ADP + Phosphate + Dethiobiotin | cytosol_0 | - | - | -
S 3 hydroxyacyl CoA NAD plus oxidoreductase | 4 H plus + NAD + 3S 3 Hydroxyadipyl CoA ⇌ NADH + 3 Oxoadipyl CoA | cytosol_0 | - | - | -
Octanoyl acyl carrier protein malonyl CoA C acyltransferasedecarboxylating oxoacyl and enoyl reducing | H plus + NADH + 2E Octenoyl acp → NAD + Octanoyl ACP | cytosol_0 | - | - | -
Octanoyl acyl carrier protein malonyl acyl carrier protein C acyltransferase decarboxylating | Malonyl acyl carrierprotein + Octanoyl ACP → CO2 + ACP + 3 oxodecanoyl acp | cytosol_0 | - | - | -
acetyl CoA acyl carrier protein S acetyltransferase | Acetyl CoA + ACP ⇌ CoA + Acetyl ACP | cytosol_0 | - | - | -
Acyl acyl carrier protein malonyl acyl carrier protein C acyltransferase decarboxylating | Malonyl acyl carrierprotein + Acetyl ACP → CO2 + ACP + Acetoacetyl ACP | cytosol_0 | - | - | -
acyl acyl carrier protein synthetase n C14 1 | ATP + ACP + tetradecenoate → PPi + 2 H plus + AMP + Tetradecenoyl ACP | cytosol_0 | - | - | -
Lysophospholipase L1 2 acylglycerophosphoethanolamine n C12 0 periplasm | H2O + 1 Acyl sn glycero 3 phosphoethanolamine dodecanoyl ⇌ H plus + Glycerophosphoethanolamine + ddca | cytosol_0 | - | - | -
1 octadec 7 enoyl sn glycerol 3 phosphate O acyltransferase n C18 1 | H plus + 1 octadec 11 enoyl sn glycerol 3 phosphate + Octadecenoyl ACP → ACP + 1 2 dioctadec 11 enoyl sn glycerol 3 phosphate | cytosol_0 | - | - | -
acyl acyl carrier protein synthetase n C10 0 | ATP + ACP + Decanoate → PPi + H plus + AMP + Decanoyl ACP | cytosol_0 | - | - | -
11 methyl trans dodec 2 enoyl ACP NAD plus oxidoreductase A specific | H plus + NADH + 11 methyl trans dodec 2 enoyl ACP → NAD + 11 methyl dodecanoyl ACP | cytosol_0 | - | - | -
gamma glutamyltranspeptidase family protein | H plus + L Glutamate + L 3 Cyanoalanine → H2O + CO2 + gamma Glutamyl 3 aminopropiononitrile | cytosol_0 | - | - | -
4 fumarylacetoacetate fumarylhydrolase | H plus + Fumarate + Acetoacetate ⇌ H2O + Fumarylacetoacetate | cytosol_0 | - | - | -
4 phospho D erythronate NAD plus 2 oxidoreductase | NAD + 4 Phosphoerythronate ⇌ H plus + NADH + 2 Oxo 3 hydroxy 4 phosphobutanoate | cytosol_0 | - | - | -
6 7 Dimethyl 8 1 D ribityllumazine 6 7 dimethyl 8 1 D ribityllumazine 2 3 butanediyltransferase | H plus + 2 6 7 Dimethyl 8 1 D ribityllumazine → Riboflavin + 4 1 D Ribitylamino 5 aminouracil | cytosol_0 | - | - | -
5 amino 6 D ribitylaminouracil butanedionetransferase | 3 4 dihydroxy 2 butanone4 phosphate + 4 1 D Ribitylamino 5 aminouracil → H plus + Phosphate + 2 H2O + 6 7 Dimethyl 8 1 D ribityllumazine | cytosol_0 | - | - | -
Phosphatidylserine decarboxylase n C16 0 | 2 H plus + phosphatidylserine dihexadecanoyl → CO2 + phosphatidylethanolamine dihexadecanoyl | cytosol_0 | - | - | -
L Glutamate NADP plus oxidoreductase deaminating | H2O + L Glutamate + NADP ⇌ H plus + 2 Oxoglutarate + NADPH + NH3 | cytosol_0 | - | - | -
L Isoleucine 2 oxoglutarate aminotransferase | 2 Oxoglutarate + L Isoleucine ⇌ L Glutamate + 3MOP | cytosol_0 | - | - | -
L glutamine D fructose 6 phosphate isomerase deaminating | L Glutamine + D fructose 6 phosphate ⇌ L Glutamate + D Glucosamine phosphate | cytosol_0 | - | - | -
L Cysteine 2 oxoglutarate aminotransferase | L Cysteine + 2 Oxoglutarate ⇌ L Glutamate + Mercaptopyruvate | cytosol_0 | - | - | -
methionyl aminopeptidase | H2O + gly glu L ⇌ Glycine + L Glutamate | cytosol_0 | - | - | -
L tyrosine 2 oxoglutarate aminotransferase | 2 Oxoglutarate + L Tyrosine ⇌ L Glutamate + p hydroxyphenylpyruvate | cytosol_0 | - | - | -
L Glutamate ammonia ligase ADP forming | ATP + L Glutamate + NH3 → H plus + ADP + Phosphate + L Glutamine | cytosol_0 | - | - | -
L aspartate L glutamine amido ligase AMP forming | ATP + H2O + L Aspartate + L Glutamine → PPi + 2 H plus + AMP + L Glutamate + L Asparagine | cytosol_0 | - | - | -
methionyl aminopeptidase | H2O + ala L glu L ⇌ L Glutamate + L Alanine | cytosol_0 | - | - | -
R07396 | L Glutamate + 4 methylthio 2 oxobutyrate ⇌ 2 Oxoglutarate + L Methionine | cytosol_0 | - | - | -
N Succinyl L 2 6 diaminoheptanedioate 2 oxoglutarate amino transferase | 2 Oxoglutarate + N Succinyl L 2 6 diaminopimelate ⇌ L Glutamate + N Succinyl L 2 amino 6 oxopimelate | cytosol_0 | - | - | -
L Aspartate 2 oxoglutarate aminotransferase | 2 Oxoglutarate + L Aspartate ⇌ L Glutamate + Oxaloacetate | cytosol_0 | - | - | -
chorismate L glutamine aminotransferase | L Glutamine + Chorismate ⇌ L Glutamate + ADC | cytosol_0 | - | - | -
L Valine 2 oxoglutarate aminotransferase | 2 Oxoglutarate + L Valine ⇌ L Glutamate + 3 Methyl 2 oxobutanoate | cytosol_0 | - | - | -
L Leucine 2 oxoglutarate aminotransferase | 2 Oxoglutarate + L Leucine ⇌ L Glutamate + 4MOP | cytosol_0 | - | - | -
L Glutamate NADP plus oxidoreductase transaminating | 2 L Glutamate + NADP ⇌ H plus + 2 Oxoglutarate + NADPH + L Glutamine | cytosol_0 | - | - | -
dTDP 4 amino 4 6 dideoxy D galactose 2 oxoglutarate aminotransferase | 2 Oxoglutarate + dTDP 4 amino 4 6 dideoxy D galactose ⇌ L Glutamate + dTDP 4 oxo 6 deoxy D glucose | cytosol_0 | - | - | -
glutamate racemase | L Glutamate ⇌ D Glutamate | cytosol_0 | - | - | -
UDP N acetylmuramoyl L alanine D glutamate ligaseADP forming | ATP + D Glutamate + UDP N acetylmuramoyl L alanine → H plus + ADP + Phosphate + UDP N acetylmuramoyl L alanyl D glutamate | cytosol_0 | - | - | -
5 Methylcytosine aminohydrolase | H plus + H2O + 5 Methylcytosine → NH3 + Thymine | cytosol_0 | - | - | -
Lysophospholipase L2 2 acylglycerophosphoglycerol n C18 1 | H2O + 2 Acyl sn glycero 3 phosphoglycerol octadec 11 enoyl ⇌ H plus + octadecenoate + Glycerophosphoglycerol | cytosol_0 | - | - | -
glycerol 3 phosphate acyltransferase C18 1 | 2 H plus + Glycerol 3 phosphate + Octadecenoyl ACP → ACP + 1 octadec 11 enoyl sn glycerol 3 phosphate | cytosol_0 | - | - | -
3 oxo glutaryl acp methyl ester synthase | Malonyl acyl carrierprotein + Malonyl acp methyl ester ⇌ CO2 + ACP + 3 Ketoglutaryl ACP methyl ester | cytosol_0 | - | - | -
octanoyl GcvH transferase | Octanoyl ACP + Gcv H ⇌ H plus + ACP + Octanoylated Gcv H | cytosol_0 | - | - | -
2 5 Diamino 6 hydroxy 4 5 phosphoribosylamino pyrimidine 2 aminohydrolase | H plus + H2O + 2 5 Diamino 6 5 phosphoribosylamino 4 pyrimidineone → NH3 + 5 Amino 6 5 phosphoribosylaminouracil | cytosol_0 | - | - | -
5 amino 6 5 phosphoribitylaminouracil NADP plus 1 oxidoreductase | NADP + 5 Amino 6 5 phosphoribitylaminouracil ⇌ H plus + NADPH + 5 Amino 6 5 phosphoribosylaminouracil | cytosol_0 | - | - | -
ATP 4 amino 2 methyl 5 phosphomethylpyrimidine phosphotransferase | H plus + ATP + 4 Amino 5 phosphomethyl 2 methylpyrimidine → ADP + 4 Amino 2 methyl 5 diphosphomethylpyrimidine | cytosol_0 | - | - | -
2 methyl 4 amino 5 hydroxymethylpyrimidine diphosphate 4 methyl 5 2 phosphoethyl thiazole 2 methyl 4 aminopyridine 5 methenyltransferase | 4 Methyl 5 2 phosphoethyl thiazole + 4 Amino 2 methyl 5 diphosphomethylpyrimidine → PPi + Thiamine phosphate | cytosol_0 | - | - | -
ATP thiamin phosphate phosphotransferase | H plus + ATP + Thiamine phosphate → ADP + TPP | cytosol_0 | - | - | -
thiamin phosphate synthase | 2 H plus + 4 Amino 2 methyl 5 diphosphomethylpyrimidine + 2 2R 5Z 2 Carboxy 4 methylthiazol 52H ylideneethyl phosphate → PPi + CO2 + Thiamine phosphate | cytosol_0 | - | - | -
thiamine phosphate diphosphorylase | 2 H plus + 4 Amino 2 methyl 5 diphosphomethylpyrimidine + 2 2 Carboxy 4 methylthiazol 5 ylethyl phosphate → PPi + CO2 + Thiamine phosphate | cytosol_0 | - | - | -
Lysophospholipase L1 2 acylglycerophosphoglycerol n C16 0 periplasm | H2O + 1 Acyl sn glycero 3 phosphoglycerol hexadecanoyl ⇌ H plus + Glycerophosphoglycerol + Palmitate | cytosol_0 | - | - | -
CTP aminohydrolase | H plus + H2O + CTP → NH3 + UTP | cytosol_0 | - | - | -
UTP alpha D glucose 1 phosphate uridylyltransferase | UTP + Glucose 1 phosphate → PPi + UDP glucose | cytosol_0 | - | - | -
UDP glucose 4 epimerase | UDP glucose ⇌ UDP galactose | cytosol_0 | - | - | -
glucosyltransferase II LPS core synthesis | UDP glucose + galactosyl glucosyl inner core oligosaccharide lipid A → UDP + glucosyl galactosyl glucosyl inner core oligosaccharide lipid A | cytosol_0 | - | - | -
glucosyltransferase III LPS core synthesis | UDP glucose + glucosyl galactosyl glucosyl inner core oligosaccharide lipid A → UDP + glucosyl glucosyl galactosyl glucosyl inner core oligosaccharide lipid A | cytosol_0 | - | - | -
heptosyltransferase IV LPS core synthesis | ADP L glycero D manno heptose + glucosyl glucosyl galactosyl glucosyl inner core oligosaccharide lipid A → ADP + core oligosaccharide lipid A | cytosol_0 | - | - | -
glucosyltransferase I LPS core synthesis | UDP glucose + inner core oligosaccharide lipid A → 4 H plus + UDP + glucosyl inner core oligosaccharide lipid A | cytosol_0 | - | - | -
ATP cobinamide Cobeta adenosyltransferase | H plus + ATP + Cobinamide → Triphosphate + Adenosyl cobinamide | cytosol_0 | - | - | -
R05221 | ATP + Adenosyl cobinamide → H plus + ADP + Adenosyl cobinamide phosphate | cytosol_0 | - | - | -
Coproporphyrinogen oxygen oxidoreductasedecarboxylating | 2 H plus + O2 + CoproporphyrinogenIII → 2 H2O + 2 CO2 + ProtoporphyrinogenIX | cytosol_0 | - | - | -
Lysophospholipase L2 2 acylglycerophosphoglycerol n C16 0 | H2O + 2 Acyl sn glycero 3 phosphoglycerol hexadecanoyl ⇌ H plus + Glycerophosphoglycerol + Palmitate | cytosol_0 | - | - | -
R02750 | H plus + ADP + deoxyribose 5 phosphate ⇌ ATP + Thyminose | cytosol_0 | - | - | -
R05223 | Adenosylcobinamide GDP + alpha Ribazole ⇌ H plus + GMP + Calomide | cytosol_0 | - | - | -
Lysophospholipase L1 2 acylglycerophosphoethanolamine n C16 0 periplasm | H2O + 1 Acyl sn glycero 3 phosphoethanolamine hexadecanoyl ⇌ H plus + Glycerophosphoethanolamine + Palmitate | cytosol_0 | - | - | -
10 methyl trans dodec 2 enoyl ACP NAD plus oxidoreductase A specific | H plus + NADH + 10 methyl trans dodec 2 enoyl ACP → NAD + 10 methyl dodecanoyl ACP | cytosol_0 | - | - | -
glycine lipoylprotein oxidoreductase decarboxylating and acceptor aminomethylating | H plus + Glycine + Lipoylprotein → CO2 + S Aminomethyldihydrolipoylprotein | cytosol_0 | - | - | -
S aminomethyldihydrolipoylprotein 6S tetrahydrofolate aminomethyltransferase ammonia forming | Tetrahydrofolate + S Aminomethyldihydrolipoylprotein → NH3 + 5 10 Methylenetetrahydrofolate + Dihydrolipolprotein | cytosol_0 | - | - | -
5 10 Methylenetetrahydrofolate glycine hydroxymethyltransferase | Glycine + H2O + 5 10 Methylenetetrahydrofolate ⇌ L Serine + Tetrahydrofolate | cytosol_0 | - | - | -
acetyl CoA L serine O acetyltransferase | Acetyl CoA + L Serine → CoA + O Acetyl L serine | cytosol_0 | - | - | -
O3 acetyl L serine thiosulfate 2 amino 2 carboxyethyltransferase reducing L cysteine forming | O Acetyl L serine + H2S2O3 + trdrd → H plus + L Cysteine + Acetate + Sulfite + trdox | cytosol_0 | - | - | -
Acetate CoA ligase AMP forming | ATP + CoA + Acetate → PPi + H plus + Acetyl CoA + AMP | cytosol_0 | - | - | -
acetyl CoA phosphate acetyltransferase | Phosphate + Acetyl CoA → CoA + Acetylphosphate | cytosol_0 | - | - | -
ATP acetate phosphotransferase | ADP + Acetylphosphate → ATP + Acetate | cytosol_0 | - | - | -
N2 Acetyl L ornithine amidohydrolase | H2O + N Acetylornithine ⇌ Ornithine + Acetate | cytosol_0 | - | - | -
UDP 3 O 3R 3 hydroxymyristoyl N acetylglucosamine amidohydrolase | H2O + UDP 3 O beta hydroxymyristoyl N acetylglucosamine ⇌ Acetate + UDP 3 O beta hydroxymyristoyl D glucosamine | cytosol_0 | - | - | -
O3 Acetyl L serine acetate lyase adding hydrogen sulfide | O Acetyl L serine + H2S2O3 ⇌ H plus + Acetate + S sulfocysteine | cytosol_0 | - | - | -
N acetyl L citrulline amidohydrolase | H2O + N Acetyl L citrulline ⇌ Acetate + Citrulline | cytosol_0 | - | - | -
L Citrulline L aspartate ligase AMP forming | ATP + L Aspartate + Citrulline → PPi + 2 H plus + AMP + L Argininosuccinate | cytosol_0 | - | - | -
isotetradecanoyl phosphatidylserine decarboxylase | 2 H plus + Diisotetradecanoylphosphatidylserine → CO2 + Diisotetradecanoylphosphatidylethanolamine | cytosol_0 | - | - | -
R01652 | H plus + 2 isopropyl 3 oxosuccinate → CO2 + 4MOP | cytosol_0 | - | - | -
1 5 Phosphoribosyl 5 amino 4 N succinocarboxamide imidazole AMP lyase | SAICAR ⇌ H plus + Fumarate + AICAR | cytosol_0 | - | - | -
1 octadecanoyl sn glycerol 3 phosphate O acyltransferase n C18 0 | 2 H plus + Octadecanoyl ACP + 1 octadecanoyl sn glycerol 3 phosphate → ACP + 1 2 dioctadecanoyl sn glycerol 3 phosphate | cytosol_0 | - | - | -
Lysophospholipase L1 2 acylglycerophosphoglycerol n C12 0 periplasm | H2O + 1 Acyl sn glycero 3 phosphoglycerol dodecanoyl ⇌ H plus + ddca + Glycerophosphoglycerol | cytosol_0 | - | - | -
1 hexadec 7 enoyl sn glycerol 3 phosphate O acyltransferase n C16 1 | H plus + Hexadecenoyl ACP + 1 hexadec 9 enoyl sn glycerol 3 phosphate → ACP + 1 2 dihexadec 9 enoyl sn glycerol 3 phosphate | cytosol_0 | - | - | -
CDP diacylglycerol synthetase n C16 1 | CTP + 1 2 dihexadec 9 enoyl sn glycerol 3 phosphate → PPi + H plus + CDP 1 2 dihexadec 9 enoylglycerol | cytosol_0 | - | - | -
Lysophospholipase L2 2 acylglycerophosphotidate n C14 0 | H2O + 2 tetradecanoyl sn glycerol 3 phosphate ⇌ 2 H plus + Glycerol 3 phosphate + Myristic acid | cytosol_0 | - | - | -
3 Hydroxybutanoate NAD plus oxidoreductase | NAD + R 3 Hydroxybutanoate ⇌ H plus + NADH + Acetoacetate | cytosol_0 | - | - | -
ATP dUMP phosphotransferase | H plus + ATP + dUMP ⇌ ADP + dUDP | cytosol_0 | - | - | -
ribonucleoside diphosphate reductase UDP glutaredoxin | UDP + glutaredoxin reduced ⇌ H2O + glutaredoxin oxidized + dUDP | cytosol_0 | - | - | -
Hg NADP plus oxidoreductase | NADP + Hg ⇌ H plus + NADPH + Hg2 plus | cytosol_0 | - | - | -
malonate carboxy lyase biotin independentbiotin dependent | H plus + Malonate → CO2 + Acetate | cytosol_0 | - | - | -
FeII oxygen oxidoreductase | 4 H plus + O2 + 4 Fe2 plus → 2 H2O + 4 fe3 | cytosol_0 | - | - | -
FeIII reduction | FADH2 + 2 fe3 → 3 H plus + FAD + 2 Fe2 plus | cytosol_0 | - | - | -
9 methyl trans dec 2 enoyl ACP NAD plus oxidoreductase A specific | H plus + NADH + 9 methyl trans dec 2 enoyl ACP → NAD + 9 methyl decanoyl ACP | cytosol_0 | - | - | -
Glycerophosphodiester phosphodiesterase Glycerophosphoserine | H2O + Glycerophosphoserine ⇌ H plus + L Serine + Glycerol 3 phosphate | cytosol_0 | - | - | -
isohexadecanoyl CDPdiacylglycerol serine O phosphatidyltransferase | L Serine + CDP 1 2 diisohexadecanoylglycerol → 2 H plus + CMP + Diisohexadecanoylphosphatidylserine | cytosol_0 | - | - | -
glycerol 3 phosphate acyltransferase C14 1 | 2 H plus + Glycerol 3 phosphate + Tetradecenoyl ACP → ACP + 1 tetradec 7 enoyl sn glycerol 3 phosphate | cytosol_0 | - | - | -
Lysophospholipase L1 2 acylglycerophosphotidate n C14 1 periplasm | H2O + 1 tetradec 7 enoyl sn glycerol 3 phosphate → 2 H plus + Glycerol 3 phosphate + tetradecenoate | cytosol_0 | - | - | -
4 methyl trans pent 2 enoyl ACP NAD plus oxidoreductase A specific | H plus + NADH + 4 methyl trans pent 2 enoyl ACP → NAD + 4 methyl pentanoyl ACP | cytosol_0 | - | - | -
3 octaprenyl 4 hydroxybenzoate carboxy lyase | H plus + 3 Octaprenyl 4 hydroxybenzoate → CO2 + 2 Octaprenylphenol | cytosol_0 | - | - | -
R04987 | H plus + NADPH + O2 + 2 Octaprenylphenol → H2O + NADP + 2 Octaprenyl 6 hydroxyphenol | cytosol_0 | - | - | -
UDP N acetyl D glucosamine NAD plus 6 oxidoreductase | UDP N acetylglucosamine + H2O + 2 NAD ⇌ 3 H plus + 2 NADH + UDP N acetyl D glucosaminouronate | cytosol_0 | - | - | -
12 methyl trans tridec 2 enoyl ACP NAD plus oxidoreductase A specific | H plus + NADH + 12 methyl trans tridec 2 enoyl ACP → NAD + 12 methyl tridecanoyl ACP | cytosol_0 | - | - | -
4 Carboxymuconolactone carboxy lyase | H plus + 4 Carboxymuconolactone → CO2 + 3 oxoadipate enol lactone | cytosol_0 | - | - | -
5 oxo 2 5 dihydrofuran 2 acetate delta3 delat2 isomerase | Muconolactone ⇌ 3 oxoadipate enol lactone | cytosol_0 | - | - | -
IMP NAD plus oxidoreductase | IMP + H2O + NAD ⇌ H plus + NADH + XMP | cytosol_0 | - | - | -
2 Carboxy 2 5 dihydro 5 oxofuran 2 acetate lyase decyclizing | 4 Carboxymuconolactone ⇌ H plus + 3 Carboxy cis cis muconate | cytosol_0 | - | - | -
1 Deoxy D xylulose 5 phosphate pyruvate lyase carboxylating | H plus + Pyruvate + Glyceraldehyde3 phosphate → CO2 + 1 deoxy D xylulose5 phosphate | cytosol_0 | - | - | -
pyridoxine 5 phosphate synthase | 1 deoxy D xylulose5 phosphate + 3 Amino 2 oxopropyl phosphate → H plus + Phosphate + 2 H2O + Pyridoxine phosphate | cytosol_0 | - | - | -
3 Phospho D glycerate NAD plus 2 oxidoreductase | NAD + 3 Phosphoglycerate ⇌ H plus + NADH + 3 Phosphonooxypyruvate | cytosol_0 | - | - | -
anteisoheptadecanoyl phosphatidylserine decarboxylase | 2 H plus + Dianteisoheptadecanoylphosphatidylserine → CO2 + Dianteisoheptadecanoylphosphatidylethanolamine | cytosol_0 | - | - | -
CMP 3 deoxy D manno oct 2 ulosonate KDO lipid IVA 3 deoxy D manno oct 2 ulosonate transferase | CMP KDO + KDO lipid IVA ⇌ H plus + CMP + kdo2 lipid iva | cytosol_0 | - | - | -
Lysophospholipase L1 2 acylglycerophosphoethanolamine n C18 0 periplasm | H plus + H2O + L 2 Lysophosphatidylethanolamine → Glycerophosphoethanolamine + ocdca | cytosol_0 | - | - | -
sn Glycero 3 phosphoethanolamine glycerophosphohydrolase | H2O + Glycerophosphoethanolamine → H plus + Glycerol 3 phosphate + Aminoethanol | cytosol_0 | - | - | -
Hexadecanoyl acyl carrier protein malonyl CoA C acyltransferasedecarboxylating oxoacyl and enoyl reducing | H plus + NADH + 2E Hexadecenoyl acp → NAD + hexadecanoyl acp | cytosol_0 | - | - | -
3 Oxooctodecanoyl ACP malonyl acyl carrier protein C acyltransferase decarboxylating | Malonyl acyl carrierprotein + hexadecanoyl acp → CO2 + ACP + 3 Oxooctodecanoyl ACP | cytosol_0 | - | - | -
Tetradecanoyl acyl carrier protein malonyl CoA C acyltransferasedecarboxylating oxoacyl and enoyl reducing | 2 H plus + NADH + 2E Tetradecenoyl acp → NAD + Myristoyl ACP | cytosol_0 | - | - | -
glycerol 3 phosphate acyltransferase C14 0 | Myristoyl ACP + Glycerol 3 phosphate → ACP + 1 tetradecanoyl sn glycerol 3 phosphate | cytosol_0 | - | - | -
Lysophospholipase L1 2 acylglycerophosphotidate n C14 0 periplasm | H2O + 1 tetradecanoyl sn glycerol 3 phosphate ⇌ H plus + Glycerol 3 phosphate + Myristic acid | cytosol_0 | - | - | -
Lysophospholipase L1 2 acylglycerophosphoethanolamine n C14 1 periplasm | H2O + 1 Acyl sn glycero 3 phosphoethanolamine tetradec 7 enoyl ⇌ H plus + Glycerophosphoethanolamine + tetradecenoate | cytosol_0 | - | - | -
Pantoate NADP plus 2 oxidoreductase | NADP + Pantoate ⇌ H plus + NADPH + 2 Dehydropantoate | cytosol_0 | - | - | -
14 methyl trans hexa dec 2 enoyl ACP NAD plus oxidoreductase A specific | H plus + NADH + 14 methyl trans hexa dec 2 enoyl ACP → NAD + 14 methyl hexa decanoyl ACP | cytosol_0 | - | - | -
Nicotinate nucleotide dimethylbenzimidazole phospho D ribosyltransferase | Nicotinate ribonucleotide + Dimethylbenzimidazole ⇌ H plus + Niacin + alpha Ribazole 5 phosphate | cytosol_0 | - | - | -
S Adenosyl L methionine uroporphyrin III C methyltransferase | 2 H plus + Siroheme ⇌ Sirohydrochlorin + Fe2 plus | cytosol_0 | - | - | -
Fe2 plus NAD plus oxidoreductase | H plus + NAD + 2 Fe2 plus → NADH + 2 fe3 | cytosol_0 | - | - | -
D Mannitol NAD plus 2 oxidoreductase | NAD + D Mannitol ⇌ H plus + NADH + D Fructose | cytosol_0 | - | - | -
Phosphatidylserine decarboxylase n C14 1 | 2 H plus + phosphatidylserine ditetradec 7 enoyl → CO2 + phosphatidylethanolamine ditetradec 7 enoyl | cytosol_0 | - | - | -
dTDP 6 deoxy L mannose NADP plus 4 oxidoreductase | NADP + dTDP rhamnose ⇌ H plus + NADPH + dTDP 4 oxo L rhamnose | cytosol_0 | - | - | -
glycerol 3 phosphate acyltransferase C16 1 | 2 H plus + Glycerol 3 phosphate + Hexadecenoyl ACP → ACP + 1 hexadec 9 enoyl sn glycerol 3 phosphate | cytosol_0 | - | - | -
Lysophospholipase L1 2 acylglycerophosphotidate n C16 1 periplasm | H2O + 1 hexadec 9 enoyl sn glycerol 3 phosphate ⇌ 2 H plus + hexadecenoate + Glycerol 3 phosphate | cytosol_0 | - | - | -
Lysophospholipase L1 2 acylglycerophosphoglycerol n C14 0 periplasm | H2O + 1 Acyl sn glycero 3 phosphoglycerol tetradecanoyl ⇌ H plus + Glycerophosphoglycerol + Myristic acid | cytosol_0 | - | - | -
dihydrofolate NADP plus oxidoreductase | NADP + Dihydrofolate ⇌ H plus + NADPH + Folate | cytosol_0 | - | - | -
2 3 Dihydroxy 3 methylbutanoate NADP plus oxidoreductase isomerizing | NADP + 2 3 Dihydroxy isovalerate ⇌ H plus + NADPH + 2 Oxo 3 hydroxyisovalerate | cytosol_0 | - | - | -
N2 succinyl L arginine iminohydrolase decarboxylating | 2 H plus + 2 H2O + N2 Succinyl L arginine → CO2 + N2 Succinyl L ornithine + 2 NH3 | cytosol_0 | - | - | -
4 methyl trans hex 2 enoyl ACP NAD plus oxidoreductase A specific | H plus + NADH + 4 methyl trans hex 2 enoyl ACP → NAD + 4 methyl hexanoyl ACP | cytosol_0 | - | - | -
methionyl aminopeptidase | H plus + H2O + met L ala L ⇌ L Alanine + L Methionine | cytosol_0 | - | - | -
RXN0 6975c | H2O + ala L asp L ⇌ L Aspartate + L Alanine | cytosol_0 | - | - | -
alanine racemase | L Alanine ⇌ D Alanine | cytosol_0 | - | - | -
murein D D carboxypeptidase murein5p4p periplasm | H2O + two linked disacharide pentapeptide and tetrapeptide murein units uncrosslinked middle of chain ⇌ two linked disacharide tetrapeptide murein units uncrosslinked middle of chain + D Alanine | cytosol_0 | - | - | -
D alanine D alanine ligase ADP forming | ATP + 2 D Alanine → H plus + ADP + Phosphate + Ala | cytosol_0 | - | - | -
Cyanate C N lyase | H plus + H2CO3 + Cyanate ⇌ CO2 + Carbamate | cytosol_0 | - | - | -
glycerol 3 phosphate acyltransferase C16 0 | 2 H plus + Glycerol 3 phosphate + Palmitoyl ACP → ACP + 1 hexadecanoyl sn glycerol 3 phosphate | cytosol_0 | - | - | -
palmitoyl 1 acylglycerol 3 phosphate O acyltransferase | 1 hexadecanoyl sn glycerol 3 phosphate + Palmitoyl CoA → CoA + 1 2 dihexadecanoyl sn glycerol 3 phosphate | cytosol_0 | - | - | -
CDP diacylglycerol synthetase n C16 0 | CTP + 1 2 dihexadecanoyl sn glycerol 3 phosphate → PPi + H plus + CDP 1 2 dihexadecanoylglycerol | cytosol_0 | - | - | -
8 methyl trans non 2 enoyl ACP NAD plus oxidoreductase A specific | H plus + NADH + 8 methyl trans non 2 enoyl ACP → NAD + 8 methyl nonanoyl ACP | cytosol_0 | - | - | -
Phosphatidylserine decarboxylase n C18 1 | 2 H plus + phosphatidylserine dioctadec 11 enoyl → CO2 + phosphatidylethanolamine dioctadec 11 enoyl | cytosol_0 | - | - | -
Guanine aminohydrolase | H plus + H2O + Guanine → NH3 + XAN | cytosol_0 | - | - | -
xanthine NAD plus oxidoreductase | H2O + NAD + XAN → H plus + NADH + Urate | cytosol_0 | - | - | -
Uroporphyrinogen III carboxy lyase | 4 H plus + UroporphyrinogenIII → 4 CO2 + CoproporphyrinogenIII | cytosol_0 | - | - | -
coproporphyrinogen III S adenosyl L methionine oxidoreductasedecarboxylating | 2 S Adenosyl L methionine + CoproporphyrinogenIII → 2 CO2 + 2 L Methionine + ProtoporphyrinogenIX + 2 5 Deoxyadenosine | cytosol_0 | - | - | -
L methionine oxidized thioredoxin S oxidoreductase | H2O + trdox + L Methionine ⇌ trdrd + L Methionine S oxide | cytosol_0 | - | - | -
O acetyl L homoserine acetate lyase L homocysteine forming | H2S2O3 + trdrd + O Acetyl L homoserine → H plus + Homocysteine + Acetate + Sulfite + trdox | cytosol_0 | - | - | -
Succinyl CoA acetyl CoA C acyltransferase | 5 H plus + Acetyl CoA + Succinyl CoA → CoA + 3 Oxoadipyl CoA | cytosol_0 | - | - | -
Lysophospholipase L2 2 acylglycerophosphoethanolamine n C16 1 | H2O + 2 Acyl sn glycero 3 phosphoethanolamine hexadec 9 enoyl ⇌ H plus + Glycerophosphoethanolamine + hexadecenoate | cytosol_0 | - | - | -
Hexanoyl acyl carrier protein malonyl CoA C acyltransferasedecarboxylating oxoacyl and enoyl reducing | H plus + NADH + 2E Hexenoyl acp → NAD + Hexanoyl ACP | cytosol_0 | - | - | -
3 aminopropanal NAD plus oxidoreductase | 2 H plus + NADH + beta Alanine ⇌ H2O + NAD + 3 Aminopropanal | cytosol_0 | - | - | -
L Proline NAD plus 5 oxidoreductase | NAD + L Proline ⇌ 2 H plus + NADH + 1 Pyrroline 5 carboxylate | cytosol_0 | - | - | -
Ribitol NAD plus 2 oxidoreductase | NAD + Ribitol ⇌ H plus + NADH + D Ribulose | cytosol_0 | - | - | -
10 Formyltetrahydrofolate 5 phosphoribosylglycinamide formyltransferase | 10 Formyltetrahydrofolate + GAR ⇌ H plus + Tetrahydrofolate + N Formyl GAR | cytosol_0 | - | - | -
isoheptadecanoyl phosphatidylserine decarboxylase | 2 H plus + Diisoheptadecanoylphosphatidylserine → CO2 + Diisoheptadecanoylphosphatidylethanolamine | cytosol_0 | - | - | -
3 Hydroxytetradecanoly acyl carrier protein UDP N acetyl glucosamine 3 O 3 hydroxytetradecanoyltransferase | H plus + UDP N acetylglucosamine + HMA → ACP + UDP 3 O beta hydroxymyristoyl N acetylglucosamine | cytosol_0 | - | - | -
Deoxyadenosine aminohydrolase | H plus + H2O + Deoxyadenosine → NH3 + Deoxyinosine | cytosol_0 | - | - | -
R08557 | NAD + Choline ⇌ H plus + NADH + Betaine aldehyde | cytosol_0 | - | - | -
6 Carboxyhexanoyl CoA L alanine C carboxyhexanoyltransferase decarboxylating | H plus + L Alanine + Pimeloyl CoA → CoA + CO2 + 8 Amino 7 oxononanoate | cytosol_0 | - | - | -
S 1 pyrroline 5 carboxylate NADP plus oxidoreductase | 2 H2O + NADP + 1 Pyrroline 5 carboxylate ⇌ H plus + L Glutamate + NADPH | cytosol_0 | - | - | -
3 Phosphoserine 2 oxoglutarate aminotransferase | 2 Oxoglutarate + phosphoserine ⇌ L Glutamate + 3 Phosphonooxypyruvate | cytosol_0 | - | - | -
7 8 dihydropteroate L glutamate ligase ADP forming | Dihydropteroate + ATP + L Glutamate → H plus + ADP + Phosphate + Dihydrofolate | cytosol_0 | - | - | -
enoyl acyl carrier protein reductase NADH n C18 0 | H plus + NADH + trans octadec 2 enoyl acyl carrier protein ⇌ NAD + Octadecanoyl ACP | cytosol_0 | - | - | -
ATP GMP phosphotransferase | H plus + ATP + GMP ⇌ ADP + GDP | cytosol_0 | - | - | -
N acetyl L glutamate 5 semialdehyde NADP plus 5 oxidoreductase phosphrylating | H plus + NADPH + n acetylglutamyl phosphate → Phosphate + NADP + 2 Acetamido 5 oxopentanoate | cytosol_0 | - | - | -
Propane 1 3 diol NAD plus 1 oxidoreductase | H plus + NADH + Propanal ⇌ NAD + Optal | cytosol_0 | - | - | -
urea 1 carboxylate amidohydrolase | 3 H plus + H2O + Allophanate → 2 CO2 + 2 NH3 | cytosol_0 | - | - | -
1 2 Carboxyphenylamino 1 deoxy D ribulose 5 phosphate carboxy lyasecyclizing | H plus + 1 2 carboxyphenylamino 1 deoxyribulose 5 phosphate → H2O + CO2 + Indoleglycerol phosphate | cytosol_0 | - | - | -
1S 2R 1 C indol 3 ylglycerol 3 phosphate D glyceraldehyde 3 phosphate lyase | Indoleglycerol phosphate ⇌ Glyceraldehyde3 phosphate + indol | cytosol_0 | - | - | -